One subsystem of Path2Models BMID000000140819, a genome-scale metabolic model of Rhodopseudomonas palustris (strain TIE-1): 1 reaction and 3 genes.
The model assigns no subsystems; reactions are grouped by the KEGG pathway of their KEGG reaction, so a group may be only a fragment of its pathway. Arrows are two-way because the pipeline did not curate directions.

1. FMNH2:NAD+ oxidoreductase, EC 1.5.1.-, 1.5.1.29, 1.5.1.39, 1.5.1.41, 1.5.1.42
   2 H(+) + NADH(2-) + flavin mononucleotide <=> FMNH2 + NAD(+)  (intracellular)
   Genes: MetaCyc_GHPC_1529_MONOMER or MetaCyc_GHPC_4933_MONOMER or MetaCyc_GHPC_5233_MONOMER
   KEGG R05705

Genes: MetaCyc_GHPC_1529_MONOMER, MetaCyc_GHPC_4933_MONOMER, MetaCyc_GHPC_5233_MONOMER

Subsystem: Biosynthesis of type II polyketide products